1527607.0 (lanl/friendlyNets): Histidine metabolism
Organism: Oryzisolibacter propanilivorax
11 reactions and 15 genes.
The model file names no subsystems; reactions are grouped by the subsystem or pathway that their identifiers have in BiGG, VMH, KEGG or MetaCyc, so a group may be only a fragment of its pathway.

1. 5-Amino-2-oxopentanoate:2-oxoglutarate aminotransferase, EC 2.6.1.9
   L-histidinol-phosphate + 2-Oxoglutarate ⇌ imidazole acetol-phosphate + L-Glutamate  (cytosol)
   Genes: SDM64335.1

2. 1-(5-phospho-D-ribosyl)-ATP:diphosphate phospho-alpha-D-ribosyl-transferase, EC 2.4.2.17
   ATP + PRPP → Phosphoribosyl-ATP + PPi + H+  (cytosol)
   Genes: SDM44567.1 or SDM64452.1

3. Phosphoribosyl-ATP pyrophosphohydrolase, EC 3.6.1.31
   H2O + Phosphoribosyl-ATP → PPi + 2 H+ + Phosphoribosyl-AMP  (cytosol)
   Genes: SDM64218.1

4. 1-(5-phospho-D-ribosyl)-AMP 1,6-hydrolase, EC 3.5.4.19
   Phosphoribosyl-AMP + H2O ⇌ phosphoribosylformiminoaicar-phosphate  (cytosol)
   Genes: SDM64241.1

5. N-(5'-Phospho-D-ribosylformimino)-5-amino-1- (5''-phospho-D-ribosyl)-4-imidazolecarboxamide ketol-isomerase, EC 5.3.1.16
   H+ + phosphoribosylformiminoaicar-phosphate ⇌ phosphoribulosylformimino-AICAR-phosphate  (cytosol)
   Genes: SDM64283.1

6. Imidazole-glycerol-3-phosphate synthase, EC 2.4.2.-, 4.1.3.-, 4.3.2.10
   L-Glutamine + phosphoribulosylformimino-AICAR-phosphate → D-erythro-imidazol-glycerol-phosphate + L-Glutamate + 2 H+ + AICAR  (cytosol)
   Genes: SDM64300.1 or SDM64259.1

7. D-erythro-1-(Imidazol-4-yl)glycerol 3-phosphate hydro-lyase, EC 4.2.1.19
   D-erythro-imidazol-glycerol-phosphate → H2O + imidazole acetol-phosphate  (cytosol)
   Genes: SDM64319.1

8. Imidazole acetaldehyde:NAD+ oxidoreductase, EC 1.2.1.3
   Imidazole acetaldehyde + H2O + NAD → 4-Imidazoleacetate + NADH + 2 H+  (cytosol)
   Genes: SDM28656.1 or SDM00108.1 or SDL90894.1 or SDM72260.1 or SDM53739.1

9. L-Histidinol-phosphate phosphohydrolase, EC 3.1.3.15
   H2O + L-histidinol-phosphate → Phosphate + L-Histidinol  (cytosol)

10. L-Histidinol:NAD+ oxidoreductase, EC 1.1.1.23
   L-Histidinol + NAD ⇌ L-Histidinal + NADH + H+  (cytosol)
   Genes: SDM64426.1

11. L-Histidinal:NAD+ oxidoreductase, EC 1.1.1.23
   H2O + NAD + L-Histidinal → L-Histidine + NADH + 2 H+  (cytosol)
   Genes: SDM64426.1